Methionine and cysteine metabolism in Campylobacter jejuni subsp jejuni 87330
Subsystem of AGORA2 Campylobacter jejuni subsp jejuni 87330, a genome-scale metabolic model of Campylobacter jejuni subsp jejuni 87330, version 2.01. It holds 21 reactions and 26 genes.

1. Methyltransferase (5MTHCYST), EC 2.1.1.-
   5 Methyltetrahydropteroyltri L glutamate + S-Adenosyl-L-homocysteine + H+ <=> S-Adenosyl-L-methionine + Tetrahydropteroyltri L glutamate  (cytosol)
   Genes: WP_002903924.1 or CJE33_RS07590

2. S-adenosyl-L-methionine:S-adenosyl-L-methionine 3-amino-3-carboxypropyltransferase (AMTH3A3CPT)
   3 S-Adenosyl-L-methionine <=> 3 5-Methylthioadenosine + 4 H+ + Nicotianamine  (cytosol)
   Genes: CJE33_RS00540

3. homoserine O-succinyltransferase (HSST), EC 2.3.1.46
   L-homoserine + Succinyl-CoA => CoA + O-Succinyl-L-homoserine  (cytosol)
   Genes: 889228.3.505.peg or 889228.3.506.peg

4. O-succinylhomoserine lyase (H2S), irreversible (SHSL2), EC 4.2.99.9
   Hydrogen sulfide + O-Succinyl-L-homoserine => H+ + L-homocysteine + Succinate  (cytosol)
   Genes: CJE33_RS05900

5. O-Acetyl-L-homoserine acetate-lyase (AHSERL3), EC 2.5.1.49
   O-Acetyl-L-homoserine + Reduced thioredoxin + thiosulfate(2-) <=> Acetate + H+ + L-homocysteine + Sulfite + Oxidized thioredoxin  (cytosol)
   Genes: CJE33_RS05900

6. cysteine synthase (Thiosulfate) (CYSS3r), EC 2.5.1.47
   O-Acetyl-L-serine + Reduced thioredoxin + thiosulfate(2-) <=> Acetate + L-cysteine + H+ + Sulfite + Oxidized thioredoxin  (cytosol)
   Genes: CJE33_RS00540

7. Cysteine Desulfhydrase (CYSDS), EC 4.4.1.1
   L-cysteine + H2O => Hydrogen sulfide + Ammonium + Pyruvate  (cytosol)
   Genes: CJE33_RS02615 or WP_002858365.1 or CJE33_RS02620

8. O-acetylhomoserine (thiol)-lyase (AHSERL2), EC 2.5.1.49
   O-Acetyl-L-homoserine + Hydrogen sulfide => Acetate + H+ + L-homocysteine  (cytosol)
   Genes: 889228.3.504.peg

9. Cystathionine Beta-Synthase (CYSTS), EC 4.2.1.22
   L-homocysteine + L-serine => L-cystathionine + H2O  (cytosol)
   Genes: 889228.3.1572_5.peg

10. cystathionine b-lyase (CYSTL), EC 4.4.1.8
   L-cystathionine + H2O => L-homocysteine + Ammonium + Pyruvate  (cytosol)
   Genes: 889228.3.1163_18.peg or 889228.3.1164_18.peg

11. 5 methyltetrahydropteroyltriglutamate homocysteine S methyltransferase (MTHPTGHM), EC 2.1.1.14
   5 Methyltetrahydropteroyltri L glutamate + L-homocysteine => L-methionine + Tetrahydropteroyltri L glutamate  (cytosol)
   Genes: 889228.3.159_18.peg

12. Methionine Adenosyltransferase (METAT), EC 2.5.1.6
   ATP + H2O + L-methionine => S-Adenosyl-L-methionine + phosphate + Diphosphate  (cytosol)
   Genes: CJE33_RS00560

13. L-methionine-S-oxide reductase, reversible (METSOXR1r), EC 1.8.4.13, 1.8.4.14
   L-Methionine Sulfoxide + Reduced thioredoxin <=> H2O + L-methionine + Oxidized thioredoxin  (cytosol)
   Genes: CJE33_RS02360

14. cysteine synthase (CYSS), EC 2.5.1.47
   O-Acetyl-L-serine + Hydrogen sulfide => Acetate + L-cysteine + H+  (cytosol)
   Genes: 889228.3.1572_5.peg

15. 3-Mercaptopyruvate:Cyanide Sulfurtransferase (HMR_6515), EC 2.8.1.2
   3-mercaptopyruvate + Sulfite => Pyruvate + thiosulfate(2-)  (cytosol)
   Genes: WP_002851400.1 or CJE33_RS03000

16. 3-Mercaptolactate:NAD+ Oxidoreductase (MCLOR), EC 1.1.1.27
   3-Mercaptolactate + NAD+ <=> H+ + 3-mercaptopyruvate + NADH  (cytosol)
   Genes: CJE33_RS00840 or WP_002859260.1

17. 3-Mercaptopyruvate Sulfurtransferase (MCPST), EC 2.8.1.2
   hydrogen cyanide + 3-mercaptopyruvate => H+ + Pyruvate + thiocyanate  (cytosol)
   Genes: CJE33_RS03000 or WP_002851400.1

18. S-ribosylhomocysteine cleavage enzyme (RHCCE), EC 4.4.1.21
   S-Ribosyl-L-homocysteine => 4,5-dihydroxy-2,3-pentanedione + L-homocysteine  (cytosol)
   Genes: CJE33_RS07575 or WP_002857890.1

19. Serine acetyltransferase (EC 2.3.1.30) (SERATi)
   Acetyl-CoA + L-serine => O-Acetyl-L-serine + CoA  (cytosol)
   Genes: 889228.3.1346_1.peg

20. Sulfate reductase (SULFR), EC 1.8.2.1
   2 Ferrocytochrome C + 2 H+ + sulfate => 2 Ferricytochrome c + H2O + Sulfite  (cytosol)
   Genes: WP_002858705.1

21. L-Serine Ammonia-Lyase Ec:4.3.1.17 (r0060)
   L-serine => Ammonium + Pyruvate  (cytosol)
   Genes: WP_002851484.1 or (CJE33_RS01550 and CJE33_RS01550)

Genes: WP_002903924.1, CJE33_RS07590, 889228.3.504.peg, CJE33_RS05900, CJE33_RS00540, CJE33_RS02615, WP_002858365.1, CJE33_RS02620, 889228.3.1572_5.peg, 889228.3.1163_18.peg, 889228.3.1164_18.peg, WP_002851400.1, CJE33_RS03000, 889228.3.505.peg, 889228.3.506.peg, CJE33_RS00840, WP_002859260.1, CJE33_RS00560, CJE33_RS02360, 889228.3.159_18.peg, CJE33_RS07575, WP_002857890.1, 889228.3.1346_1.peg, WP_002858705.1, WP_002851484.1, CJE33_RS01550